Lactobacillus sp. HMSC066G01 (Tjmoutinho/Lactobacillus): Reactions with no subsystem (part 1 of 2)
Organism: Lactobacillus sp. HMSC066G01
299 reactions and 220 genes.

- H2O + N-Acyl-L-aspartate <-> L-Aspartate + Carboxylic acid in the cytosol. N-Acyl-L-aspartate amidohydrolase (EC 3.5.1.15), encoded by 1739342_._3_._peg_._2307.
- H2O + gly-asp-L <-> Glycine + L-Aspartate in the cytosol. aminopeptidase (EC 3.4.13.18), encoded by 1739342_._3_._peg_._2130 or (1739342_._3_._peg_._1122 or 1739342_._3_._peg_._983).
- H2O + Gly-Phe <-> Glycine + L-Phenylalanine in the cytosol. Gly-Phe aminopeptidase (EC 3.4.11.2), encoded by 1739342_._3_._peg_._2130 or (1739342_._3_._peg_._1122 or 1739342_._3_._peg_._983).
- H2O + L-alanylglycine <-> Glycine + L-Alanine in the cytosol. aminopeptidase (EC 3.4.13.18), encoded by 1739342_._3_._peg_._2130 or (1739342_._3_._peg_._1122 or 1739342_._3_._peg_._983).
- H2O + Gly-Tyr <-> Glycine + L-Tyrosine in the cytosol. Gly-Try aminopeptidase (EC 3.4.11.2), encoded by 1739342_._3_._peg_._2130 or (1739342_._3_._peg_._1122 or 1739342_._3_._peg_._983).
- H2O + Gly-Gln <-> Glycine + L-Glutamine in the cytosol. aminopeptidase (EC 3.4.13.18), encoded by 1739342_._3_._peg_._2130 or (1739342_._3_._peg_._1122 or 1739342_._3_._peg_._983).
- H2O + Gly-Cys <-> Glycine + L-Cysteine in the cytosol. Gly-Cys aminopeptidase (EC 3.4.11.2), encoded by 1739342_._3_._peg_._2130 or (1739342_._3_._peg_._1122 or 1739342_._3_._peg_._983).
- H2O + gly-glu-L <-> L-Glutamate + Glycine in the cytosol. methionyl aminopeptidase, encoded by 1739342_._3_._peg_._2130 or (1739342_._3_._peg_._1122 or 1739342_._3_._peg_._983).
- ATP + L-Glutamate + 10-Formyltetrahydrofolate -> ADP + Phosphate + H+ + 10-Formyl-THF-L-glutamate in the cytosol. 10-Formyltetrahydrofolate:L-glutamate ligase (ADP-forming) (EC 6.3.2.12, 6.3.2.17), encoded by 1739342_._3_._peg_._111 and 1739342_._3_._peg_._111.
- H2O + ala-L-glu-L <-> L-Glutamate + L-Alanine in the cytosol. methionyl aminopeptidase, encoded by 1739342_._3_._peg_._2130 or (1739342_._3_._peg_._1122 or 1739342_._3_._peg_._983).
- 2-Oxoglutarate + 4-Hydroxy-L-glutamate <-> L-Glutamate + 4-Hydroxy-2-oxoglutarate in the cytosol. 4-Hydroxy-L-glutamate:2-oxoglutarate aminotransferase (EC 2.6.1.23), encoded by 1739342_._3_._peg_._792 or 1739342_._3_._peg_._982.
- ATP + L-Glutamate + H+ <-> ADP + L-Glutamyl 1-phosphate in the cytosol. ATP:L-glutamate 1-phosphotransferase (EC 2.7.2.13), encoded by 1739342_._3_._peg_._2727.
- 41.2914 ATP + 0.00793966 NAD + 0.00793966 NADP + 0.00793966 CoA + 0.00793966 FAD + 0.00793966 Pyridoxal phosphate + 0.00793966 S-Adenosyl-L-methionine + 0.261005 L-Glutamate + 0.00793966 Heme + 0.00793966 Mn2+ + 0.409331 Glycine + 0.00793966 Zn2+ + 0.267561 L-Alanine + 0.0424026 GTP + 0.323695 L-Lysine + 0.148326 L-Aspartate + 0.00793966 GSH + 0.00793966 Sulfate + 0.193398 L-Arginine + 0.0261242 CTP + 0.261005 L-Glutamine + 0.216753 L-Serine + 0.00793966 TPP + 0.00793966 Cu2+ + 0.113498 L-Methionine + 0.0282247 UTP + 0.00793966 Ca2+ + 0.0544956 L-Tryptophan + 0.176189 L-Phenylalanine + 41.257 H+ + 0.11104 L-Tyrosine + 0.056954 L-Cysteine + 0.00793966 Tetrahydrofolate + 0.00793966 Cl- + 0.34746 L-Leucine + 0.0143912 dATP + 0.00793966 Putrescine + 0.0819482 L-Histidine + 0.161028 L-Proline + 0.148326 L-Asparagine + 0.00793966 Co2+ + 0.307716 L-Valine + 0.186842 L-Threonine + 0.00793966 Calomide + 0.00793966 10-Formyltetrahydrofolate + 0.00793966 K+ + 0.00793966 Riboflavin + 0.0124831 dGTP + 0.00793966 Mg + 0.00793966 Spermidine + 0.270429 L-Isoleucine + 0.00793966 5-Methyltetrahydrofolate + 0.0124831 dCTP + 0.0143912 TTP + 0.00793966 Siroheme + 0.00180606 Bactoprenyl diphosphate + 0.00793966 Fe2+ + 0.00793966 fe3 + 0.00180606 tcam + 0.00793966 ACP + 0.00793966 2-Demethylmenaquinone 8 + 0.00793966 Menaquinone 8 + 0.00858713 phosphatidylethanolamine dioctadecanoyl + 0.00858713 Phosphatidylglycerol dioctadecanoyl + 0.00793966 Ubiquinone-8 + 0.00180606 Peptidoglycan polymer (n subunits) + 0.00180606 glycerol teichoic acid (n=45), linked, unsubstituted + 0.00180606 glycerol teichoic acid (n=45), linked, D-ala substituted + 0.00180606 glycerol teichoic acid (n=45), linked, glucose substituted + 0.00858713 Diisoheptadecanoylphosphatidylethanolamine + 0.00858713 Dianteisoheptadecanoylphosphatidylethanolamine + 0.00858713 Diisoheptadecanoylphosphatidylglycerol + 0.00858713 Dianteisoheptadecanoylphosphatidylglycerol + 0.00180606 Stearoyllipoteichoic acid (n=24), linked, unsubstituted + 0.00180606 Isoheptadecanoyllipoteichoic acid (n=24), linked, unsubstituted + 0.00180606 Anteisoheptadecanoyllipoteichoic acid (n=24), linked, unsubstituted + 0.00180606 Stearoyllipoteichoic acid (n=24), linked, glucose substituted + 0.00180606 Isoheptadecanoyllipoteichoic acid (n=24), linked, glucose substituted + 0.00180606 Anteisoheptadecanoyllipoteichoic acid (n=24), linked, glucose substituted + 0.00180606 Stearoyllipoteichoic acid (n=24), linked, N-acetyl-D-glucosamine + 0.00180606 Isoheptadecanoyllipoteichoic acid (n=24), linked, N-acetyl-D-glucosamine + 0.00180606 Anteisoheptadecanoyllipoteichoic acid (n=24), linked, N-acetyl-D-glucosamine + 0.00180606 Stearoyllipoteichoic acid (n=24), linked, D-alanine substituted + 0.00180606 Isoheptadecanoyllipoteichoic acid (n=24), linked, D-alanine substituted + 0.00180606 Anteisoheptadecanoyllipoteichoic acid (n=24), linked, D-alanine substituted + 0.00858713 Stearoylcardiolipin (B. subtilis) + 0.00858713 Isoheptadecanoylcardiolipin (B. subtilis) + 0.00858713 Anteisoheptadecanoylcardiolipin (B. subtilis) + Protein biosynthesis + DNA replication + RNA transcription -> 45.354 H2O + 41.257 ADP + 41.2491 Phosphate + 0.184895 PPi + 0.00793966 Dimethylbenzimidazole + 0.00793966 Cobinamide + Biomass + 0.00793966 apo-ACP + 0.00722423 Peptidoglycan polymer (n-1 subunits) in the cytosol. GramPositiveBiomass auto biomass, no gene assigned.
- Undecaprenyl-diphospho-N-acetylmuramoyl--N-acetylglucosamine-L-ala-D-glu-meso-2-6-diaminopimeloyl-D-ala-D-ala + Peptidoglycan polymer (n-1 subunits) <-> Bactoprenyl diphosphate + Peptidoglycan polymer (n subunits) in the cytosol. Peptidoglycan subunit synthesis, encoded by 1739342_._3_._peg_._1884 or 1739342_._3_._peg_._390 or 1739342_._3_._peg_._797.
- Prenol-45n teichoic acid-alanine substituted + Peptidoglycan polymer (n-1 subunits) -> H+ + Undecaprenylphosphate + glycerol teichoic acid (n=45), linked, D-ala substituted in the cytosol. Teichoic acid (D-alanine substituted) export (EC 3.6.3.40), no gene assigned.
- Prenol-45n teichoic acid + Peptidoglycan polymer (n-1 subunits) -> H+ + Undecaprenylphosphate + glycerol teichoic acid (n=45), linked, unsubstituted in the cytosol. Teichoic acid (unsubstituted) export (EC 3.6.3.40), no gene assigned.
- Prenol-45n teichoic acid-glucose substituted + Peptidoglycan polymer (n-1 subunits) -> H+ + Undecaprenylphosphate + glycerol teichoic acid (n=45), linked, glucose substituted in the cytosol. Teichoic acid (glucose substituted) export (EC 3.6.3.40), no gene assigned.
- H2O + ala-L-Thr-L <-> L-Alanine + L-Threonine in the cytosol. methionyl aminopeptidase, encoded by 1739342_._3_._peg_._2130 or (1739342_._3_._peg_._1122 or 1739342_._3_._peg_._983).
- H2O + Ala-Gln <-> L-Alanine + L-Glutamine in the cytosol. aminopeptidase (EC 3.4.13.18), encoded by 1739342_._3_._peg_._2130 or (1739342_._3_._peg_._1122 or 1739342_._3_._peg_._983).
- H2O + ala-L-asp-L <-> L-Alanine + L-Aspartate in the cytosol. aminopeptidase (EC 3.4.13.18), encoded by 1739342_._3_._peg_._2130 or (1739342_._3_._peg_._1122 or 1739342_._3_._peg_._983).
- H2O + Ala-His <-> L-Alanine + L-Histidine in the cytosol. aminopeptidase (EC 3.4.13.18), encoded by 1739342_._3_._peg_._2130 or (1739342_._3_._peg_._1122 or 1739342_._3_._peg_._983).
- H2O + H+ + met-L-ala-L <-> L-Alanine + L-Methionine in the cytosol. methionyl aminopeptidase, encoded by 1739342_._3_._peg_._2130 or (1739342_._3_._peg_._1122 or 1739342_._3_._peg_._983).
- H2O + Gly-Met <-> Glycine + L-Methionine in the cytosol. aminopeptidase (EC 3.4.13.18), encoded by 1739342_._3_._peg_._2130 or (1739342_._3_._peg_._1122 or 1739342_._3_._peg_._983).
- H2O + Gly-Leu <-> Glycine + L-Leucine in the cytosol. Gly-Leu aminopeptidase (EC 3.4.11.2), encoded by 1739342_._3_._peg_._2130 or (1739342_._3_._peg_._1122 or 1739342_._3_._peg_._983).
- H2O + Glycodeoxycholate <-> Glycine + Deoxycholate in the cytosol. Glycodeoxycholate amidohydrolase (EC 3.5.1.24), encoded by 1739342_._3_._peg_._2107.
- H2O + gly-asn-L <-> Glycine + L-Asparagine in the cytosol. methionyl aminopeptidase, encoded by 1739342_._3_._peg_._2130 or (1739342_._3_._peg_._1122 or 1739342_._3_._peg_._983).
- H2O + Taurodeoxycholate <-> Taurine + Deoxycholate in the cytosol. Taurodeoxycholate amidohydrolase (EC 3.5.1.24), encoded by 1739342_._3_._peg_._2107.
- H2O + H+ + N(alpha)-Benzyloxycarbonyl-L-leucine <-> CO2 + L-Leucine + Phenylcarbinol in the cytosol. N(alpha)-Benzyloxycarbonyl-L-leucine urethanehydrolase (EC 3.5.1.64), encoded by 1739342_._3_._peg_._1213.
- H2O + 2 NAD + L-Histidinol <-> 2 NADH + 3 H+ + L-Histidine in the cytosol. L-Histidinol:NAD+ oxidoreductase (EC 1.1.1.23), encoded by 1739342_._3_._peg_._590.
- ATP + L-Tyrosine + L-Cysteine + 1-deoxy-D-xylulose5-phosphate -> H2O + CO2 + PPi + AMP + L-Alanine + 2 H+ + 4-Methyl-5--2-phosphoethyl-thiazole + 4-Hydroxy-benzylalcohol in the cytosol. thiazole phosphate synthesis, encoded by 1739342_._3_._peg_._834.
- H2O + O-Acylcarnitine <-> Carboxylic acid + H+ + Carnitine in the cytosol. O-Acylcarnitine acylhydrolase (EC 3.1.1.28), encoded by 1739342_._3_._peg_._240.
- H2O + Acyl-CoA <-> CoA + Carboxylic acid + 2 H+ in the cytosol. Acyl-CoA hydrolase (EC 3.1.2.18, 3.1.2.19, 3.1.2.20), encoded by 1739342_._3_._peg_._2970.
- 24 UDP-glucose + Palmitoyllipoteichoic acid (n=24), linked, unsubstituted <-> 24 UDP + Palmitoyllipoteichoic acid (n=24), linked, glucose substituted in the cytosol. palmitoyl-lipoteichoic acid synthesis (n=24), linked, glucose substituted (EC 2.4.1.52), encoded by 1739342_._3_._peg_._1238 or 1739342_._3_._peg_._865 or 1739342_._3_._peg_._866 or 1739342_._3_._peg_._979 or 1739342_._3_._peg_._980.
- ATP + CoA + fa6 -> PPi + AMP + fa6coa in the cytosol. FACOAL160(ISO) (EC 6.2.1.3), encoded by 1739342_._3_._peg_._753.
- CoA + 2 H+ + 14-methyl-pentadecanoyl-ACP <-> fa6coa + ACP in the cytosol. 14-methyl-pentadecanoyl-ACP:[acyl-carrier-protein] transferase (EC 2.3.1.0), encoded by 1739342_._3_._peg_._2607.
- CoA + Myristoyl-ACP <-> Myristoyl-CoA + ACP in the cytosol. [Acyl-carrier-protein] acetyltransferase, encoded by 1739342_._3_._peg_._2607.
- CoA + H+ + Octodecanoyl-ACP <-> strcoa + ACP in the cytosol. stearyl-ACP:[acyl-carrier-protein] transferase (EC 2.3.1.3), encoded by 1739342_._3_._peg_._2607.
- CoA + 2 H+ + 13-methyl-tetra-decanoyl-ACP <-> fa3coa + ACP in the cytosol. 13-methyl-tetra-decanoyl-ACP:[acyl-carrier-protein] transferase (EC 2.3.1.0), encoded by 1739342_._3_._peg_._2607.
- 2-Methylbutyryl-CoA + ACP <-> CoA + H+ + 2-methylbutyryl-ACP in the cytosol. 2-methylbutanoyl-CoA:[acyl-carrier-protein] transferase (EC 2.3.1.0), encoded by 1739342_._3_._peg_._2607.
- Malonyl-acyl-carrierprotein- + 2-methylbutyryl-ACP -> CO2 + ACP + 4-methyl-3-oxo-hexanoyl-ACP in the cytosol. 4-methyl-3-oxo-hexanoyl-ACP:malonyl-[acyl-carrier-protein] C-acyltransferase (decarboxylating) (EC 2.3.1.0), encoded by 1739342_._3_._peg_._2605 and 1739342_._3_._peg_._2610.
- Isobutyryl-CoA + ACP <-> CoA + H+ + isobutyryl-ACP in the cytosol. 2-methylpropionyl-CoA:[acyl-carrier-protein] transferase (EC 2.3.1.0), encoded by 1739342_._3_._peg_._2607.
- Malonyl-acyl-carrierprotein- + isobutyryl-ACP -> CO2 + ACP + 4-methyl-3-oxo-pentanoyl-ACP in the cytosol. 2-methylpropionyl-ACP:malonyl-[acyl-carrier-protein] C-acyltransferase (decarboxylating) (EC 2.3.1.0), encoded by 1739342_._3_._peg_._2605 and 1739342_._3_._peg_._2610.
- CoA + 2 H+ + 14-methyl-hexa-decanoyl-ACP <-> fa12coa + ACP in the cytosol. 14-methyl-hexa-decanoyl-ACP:[acyl-carrier-protein] transferase (EC 2.3.1.0), encoded by 1739342_._3_._peg_._2607.
- Glycerol-3-phosphate + fa12coa -> CoA + 1-anteisoheptadecanoyl-sn-glycerol 3-phosphate in the cytosol. anteisoheptadecanoyl-glycerol-3-phosphate O-acyltransferase (EC 2.3.1.15), no gene assigned.
- fa12coa + 1-anteisoheptadecanoyl-sn-glycerol 3-phosphate -> CoA + H+ + 1,2-dianteisoheptadecanoyl-sn-glycerol 3-phosphate in the cytosol. anteisoheptadecanoyl-1-acylglycerol-3-phosphate O-acyltransferase (EC 2.3.1.51), no gene assigned.
- ATP + 1,2-Dianteisoheptadecanoyl-sn-glycerol <-> ADP + 1,2-dianteisoheptadecanoyl-sn-glycerol 3-phosphate in the cytosol. anteisoheptadecanoyl-Diacylglycerol kinase (EC 2.7.1.107), encoded by 1739342_._3_._peg_._684.
- CTP + 1,2-dianteisoheptadecanoyl-sn-glycerol 3-phosphate <-> PPi + H+ + CDP-1,2-dianteisoheptadecanoylglycerol in the cytosol. anteisoheptadecanoyl-phosphatidate cytidylyltransferase (EC 2.7.7.41), encoded by 1739342_._3_._peg_._1186.
- Glycerol-3-phosphate + CDP-1,2-dianteisoheptadecanoylglycerol <-> CMP + Dianteisoheptadecanoylphosphatidylglycerophosphate in the cytosol. anteisoheptadecanoyl-CDPdiacylglycerol:sn-glycerol-3-phosphate 3-phosphatidyltransferase (EC 2.7.8.5), encoded by 1739342_._3_._peg_._1778.
- H2O + Dianteisoheptadecanoylphosphatidylglycerophosphate -> Phosphate + H+ + Dianteisoheptadecanoylphosphatidylglycerol in the cytosol. anteisoheptadecanoyl-Phosphatidylglycerophosphate phosphohydrolase (EC 3.1.3.27), no gene assigned.
- 2 Dianteisoheptadecanoylphosphatidylglycerol -> Glycerol + Anteisoheptadecanoylcardiolipin (B. subtilis) in the cytosol. anteisoheptadecanoyl-cardiolipin synthase, no gene assigned.
- H2O + Glycerophosphoglycerol <-> H+ + Glycerol-3-phosphate + Glycerol in the cytosol. Glycerophosphodiester phosphodiesterase (Glycerophosphoglycerol) (EC 3.1.4.46), encoded by 1739342_._3_._peg_._1891 or 1739342_._3_._peg_._2309 or 1739342_._3_._peg_._395.
- Glycerol-3-phosphate + CDP-1,2-diisopentadecanoylglycerol <-> CMP + Diisopentadecanoylphosphatidylglycerophosphate in the cytosol. isopentadecanoyl-CDPdiacylglycerol:sn-glycerol-3-phosphate 3-phosphatidyltransferase (EC 2.7.8.5), encoded by 1739342_._3_._peg_._1778.
- Glycerol-3-phosphate + CDP-1,2-dianteisopentadecanoylglycerol <-> CMP + Dianteisopentadecanoylphosphatidylglycerophosphate in the cytosol. anteisopentadecanoyl-CDPdiacylglycerol:sn-glycerol-3-phosphate 3-phosphatidyltransferase (EC 2.7.8.5), encoded by 1739342_._3_._peg_._1778.
- Glycerol-3-phosphate + CDP-1,2-dihexadecanoylglycerol <-> CMP + Phosphatidylglycerophosphate dihexadecanoyl in the cytosol. Phosphatidylglycerol synthase (n-C16:0) (EC 2.7.8.5), encoded by 1739342_._3_._peg_._1778.
- Glycerol-3-phosphate + CDP-1,2-dioctadec-11-enoylglycerol <-> CMP + Phosphatidylglycerophosphate dioctadec-11-enoyl in the cytosol. Phosphatidylglycerol synthase (n-C18:1) (EC 2.7.8.5), encoded by 1739342_._3_._peg_._1778.
- Glycerol-3-phosphate + CDP-1,2-diisohexadecanoylglycerol <-> CMP + Diisohexadecanoylphosphatidylglycerophosphate in the cytosol. isohexadecanoyl-CDPdiacylglycerol:sn-glycerol-3-phosphate 3-phosphatidyltransferase (EC 2.7.8.5), encoded by 1739342_._3_._peg_._1778.
- Glycerol-3-phosphate + Menaquinone 8 -> Glycerone-phosphate + Menaquinol 8 in the cytosol. glycerol-3-phosphate dehydrogenase (menaquinone-8) (EC 1.1.99.5), encoded by 1739342_._3_._peg_._2920.
- Glycerol-3-phosphate + CDP-1,2-dioctadecanoylglycerol <-> CMP + Phosphatidylglycerophosphate dioctadecanoyl in the cytosol. Phosphatidylglycerol synthase (n-C18:0) (EC 2.7.8.5), encoded by 1739342_._3_._peg_._1778.
- Glycerol-3-phosphate + CDP-1,2-ditetradec-7-enoylglycerol <-> CMP + Phosphatidylglycerophosphate ditetradec-7-enoyl in the cytosol. Phosphatidylglycerol synthase (n-C14:1) (EC 2.7.8.5), encoded by 1739342_._3_._peg_._1778.
- Glycerol-3-phosphate + CDP-1,2-ditetradecanoylglycerol <-> CMP + Phosphatidylglycerophosphate ditetradecanoyl in the cytosol. Phosphatidylglycerol synthase (n-C14:0) (EC 2.7.8.5), encoded by 1739342_._3_._peg_._1778.
- Glycerol-3-phosphate + CDP-1,2-diisoheptadecanoylglycerol <-> CMP + Diisoheptadecanoylphosphatidylglycerophosphate in the cytosol. isoheptadecanoyl-CDPdiacylglycerol:sn-glycerol-3-phosphate 3-phosphatidyltransferase (EC 2.7.8.5), encoded by 1739342_._3_._peg_._1778.
- H2O + Diisoheptadecanoylphosphatidylglycerophosphate -> Phosphate + H+ + Diisoheptadecanoylphosphatidylglycerol in the cytosol. isoheptadecanoyl-Phosphatidylglycerophosphate phosphohydrolase (EC 3.1.3.27), no gene assigned.
- 2 Diisoheptadecanoylphosphatidylglycerol -> Glycerol + Isoheptadecanoylcardiolipin (B. subtilis) in the cytosol. isoheptadecanoyl-cardiolipin synthase, no gene assigned.
- Glycerol-3-phosphate + CDP-1,2-diisotetradecanoylglycerol <-> CMP + Diisotetradecanoylphosphatidylglycerophosphate in the cytosol. isotetradecanoyl-CDPdiacylglycerol:sn-glycerol-3-phosphate 3-phosphatidyltransferase (EC 2.7.8.5), encoded by 1739342_._3_._peg_._1778.
- Glycerol-3-phosphate + CDP-1,2-didodecanoylglycerol <-> CMP + Phosphatidylglycerophosphate didodecanoyl in the cytosol. Phosphatidylglycerol synthase (n-C12:0) (EC 2.7.8.5), encoded by 1739342_._3_._peg_._1778.
- Glycerol-3-phosphate + CDP-1,2-dihexadec-9-enoylglycerol <-> CMP + Phosphatidylglycerophosphate dihexadec-9-enoyl in the cytosol. Phosphatidylglycerol synthase (n-C16:1) (EC 2.7.8.5), encoded by 1739342_._3_._peg_._1778.
- Glycerol-3-phosphate + fa11coa -> CoA + 1-isoheptadecanoyl-sn-glycerol 3-phosphate in the cytosol. isoheptadecanoyl-glycerol-3-phosphate O-acyltransferase (EC 2.3.1.15), no gene assigned.
- fa11coa + 1-isoheptadecanoyl-sn-glycerol 3-phosphate -> CoA + H+ + 1,2-diisoheptadecanoyl-sn-glycerol 3-phosphate in the cytosol. isoheptadecanoyl-1-acylglycerol-3-phosphate O-acyltransferase (EC 2.3.1.51), no gene assigned.
- ATP + 1,2-Diisoheptadecanoyl-sn-glycerol <-> ADP + 1,2-diisoheptadecanoyl-sn-glycerol 3-phosphate in the cytosol. isoheptadecanoyl-Diacylglycerol kinase (EC 2.7.1.107), encoded by 1739342_._3_._peg_._684.
- CTP + 1,2-diisoheptadecanoyl-sn-glycerol 3-phosphate <-> PPi + H+ + CDP-1,2-diisoheptadecanoylglycerol in the cytosol. isoheptadecanoyl-phosphatidate cytidylyltransferase (EC 2.7.7.41), encoded by 1739342_._3_._peg_._1186.
- L-Serine + CDP-1,2-diisoheptadecanoylglycerol -> CMP + 2 H+ + Diisoheptadecanoylphosphatidylserine in the cytosol. isoheptadecanoyl-CDPdiacylglycerol-serine O-phosphatidyltransferase (EC 2.7.8.8), no gene assigned.
- 2 H+ + Diisoheptadecanoylphosphatidylserine -> CO2 + Diisoheptadecanoylphosphatidylethanolamine in the cytosol. isoheptadecanoyl-phosphatidylserine decarboxylase (EC 4.1.1.65), no gene assigned.
- 2 H+ + Glycerol-3-phosphate + ocdca -> H2O + 2-octadecanoyl-sn-glycerol 3-phosphate in the cytosol. Lysophospholipase L2 (2-acylglycerophosphotidate, n-C18:0) (EC 3.1.1.5), no gene assigned.
- H+ + ocdca + 2-octadecanoyl-sn-glycerol 3-phosphate -> H2O + 1,2-dioctadecanoyl-sn-glycerol 3-phosphate in the cytosol. Phospholipase A1 (phosphatidate, n-C18:0) (periplasm) (EC 3.1.1.32), no gene assigned.
- CTP + 1,2-dioctadecanoyl-sn-glycerol 3-phosphate <-> PPi + H+ + CDP-1,2-dioctadecanoylglycerol in the cytosol. CDP-diacylglycerol synthetase (n-C18:0) (EC 2.7.7.41), encoded by 1739342_._3_._peg_._1186.
- ATP + 1,2-Diacyl-sn-glycerol dioctadecanoyl <-> ADP + 1,2-dioctadecanoyl-sn-glycerol 3-phosphate in the cytosol. diacylglycerol kinase (n-C18:0) (EC 2.7.1.107), encoded by 1739342_._3_._peg_._684.
- L-Serine + CDP-1,2-dianteisoheptadecanoylglycerol -> CMP + 2 H+ + Dianteisoheptadecanoylphosphatidylserine in the cytosol. anteisoheptadecanoyl-CDPdiacylglycerol-serine O-phosphatidyltransferase (EC 2.7.8.8), no gene assigned.
- 2 H+ + Dianteisoheptadecanoylphosphatidylserine -> CO2 + Dianteisoheptadecanoylphosphatidylethanolamine in the cytosol. anteisoheptadecanoyl-phosphatidylserine decarboxylase (EC 4.1.1.65), no gene assigned.
- CoA + 2 H+ + 12-methyl-tetra-decanoyl-ACP <-> fa4coa + ACP in the cytosol. 12-methyl-tetra-decanoyl-ACP:[acyl-carrier-protein] transferase (EC 2.3.1.0), encoded by 1739342_._3_._peg_._2607.
- CoA + 2 H+ + 12-methyl-tridecanoyl-ACP <-> fa1coa + ACP in the cytosol. 12-methyl-tridecanoyl-ACP:[acyl-carrier-protein] transferase (EC 2.3.1.0), encoded by 1739342_._3_._peg_._2607.
- CoA + 2 H+ + 15-methyl-hexa-decanoyl-ACP <-> fa11coa + ACP in the cytosol. 15-methyl-hexa-decanoyl-ACP:[acyl-carrier-protein] transferase (EC 2.3.1.0), encoded by 1739342_._3_._peg_._2607.
- Isovaleryl-CoA + ACP <-> CoA + H+ + isovaleryl-ACP in the cytosol. 3-methylbutanoyl-CoA:[acyl-carrier-protein] transferase (EC 2.3.1.0), encoded by 1739342_._3_._peg_._2607.
- Malonyl-acyl-carrierprotein- + isovaleryl-ACP -> CO2 + ACP + 5-methyl-3-oxo-hexanoyl-ACP in the cytosol. 3-methylbutanoyl-ACP:malonyl-[acyl-carrier-protein] C-acyltransferase (decarboxylating) (EC 2.3.1.0), encoded by 1739342_._3_._peg_._2605 and 1739342_._3_._peg_._2610.
- NADPH + H+ + 5-methyl-3-oxo-hexanoyl-ACP -> NADP + 5-methyl-3-hydroxy-hexanoyl-ACP in the cytosol. 5-methyl-3-oxo-hexanoyl-ACP:NADP+ oxidoreductase (EC 1.1.1.0), no gene assigned.
- 5-methyl-3-hydroxy-hexanoyl-ACP -> H2O + 5-methyl-trans-hex-2-enoyl-ACP in the cytosol. 5-methyl-3-hydroxy-hexanoyl-ACP hydro-lyase (EC 4.2.1.0), no gene assigned.
- NADH + H+ + 5-methyl-trans-hex-2-enoyl-ACP -> NAD + 5-methyl-hexanoyl-ACP in the cytosol. 5-methyl-trans-hex-2-enoyl-ACP:NAD+ oxidoreductase (A-specific) (EC 1.3.1.0), no gene assigned.
- Malonyl-acyl-carrierprotein- + 5-methyl-hexanoyl-ACP -> CO2 + ACP + 7-methyl-3-oxo-octanoyl-ACP in the cytosol. 5-methyl-hexanoyl-ACP:malonyl-[acyl-carrier-protein] C-acyltransferase (decarboxylating) (EC 2.3.1.0), encoded by 1739342_._3_._peg_._2605 and 1739342_._3_._peg_._2610.
- NADPH + H+ + 7-methyl-3-oxo-octanoyl-ACP -> NADP + 7-methyl-3-hydroxy-octanoyl-ACP in the cytosol. 7-methyl-3-oxo-octanoyl-ACP:NADP+ oxidoreductase (EC 1.1.1.0), no gene assigned.
- 7-methyl-3-hydroxy-octanoyl-ACP -> H2O + 7-methyl-trans-oct-2-enoyl-ACP in the cytosol. 7-methyl-3-hydroxy-octanoyl-ACP hydro-lyase (EC 4.2.1.0), no gene assigned.
- NADH + H+ + 7-methyl-trans-oct-2-enoyl-ACP -> NAD + 7-methyl-octanoyl-ACP in the cytosol. 7-methyl-trans-oct-2-enoyl-ACP:NAD+ oxidoreductase (A-specific) (EC 1.3.1.0), no gene assigned.
- Malonyl-acyl-carrierprotein- + 7-methyl-octanoyl-ACP -> CO2 + ACP + 9-methyl-3-oxo-decanoyl-ACP in the cytosol. 7-methyl-octanoyl-ACP:malonyl-[acyl-carrier-protein] C-acyltransferase (decarboxylating) (EC 2.3.1.0), encoded by 1739342_._3_._peg_._2605 and 1739342_._3_._peg_._2610.
- NADPH + H+ + 9-methyl-3-oxo-decanoyl-ACP -> NADP + 9-methyl-3-hydroxy-decanoyl-ACP in the cytosol. 9-methyl-3-oxo-decanoyl-ACP:NADP+ oxidoreductase (EC 1.1.1.0), no gene assigned.
- 9-methyl-3-hydroxy-decanoyl-ACP -> H2O + 9-methyl-trans-dec-2-enoyl-ACP in the cytosol. 9-methyl-3-hydroxy-decanoyl-ACP hydro-lyase (EC 4.2.1.0), no gene assigned.
- NADH + H+ + 9-methyl-trans-dec-2-enoyl-ACP -> NAD + 9-methyl-decanoyl-ACP in the cytosol. 9-methyl-trans-dec-2-enoyl-ACP:NAD+ oxidoreductase (A-specific) (EC 1.3.1.0), no gene assigned.
- Malonyl-acyl-carrierprotein- + 9-methyl-decanoyl-ACP -> CO2 + ACP + 11-methyl-3-oxo-dodecanoyl-ACP in the cytosol. 9-methyl-decanoyl-ACP:malonyl-[acyl-carrier-protein] C-acyltransferase (decarboxylating) (EC 2.3.1.0), encoded by 1739342_._3_._peg_._2605 and 1739342_._3_._peg_._2610.
- NADPH + H+ + 11-methyl-3-oxo-dodecanoyl-ACP -> NADP + 11-methyl-3-hydroxy-dodecanoyl-ACP in the cytosol. 11-methyl-3-oxo-dodecanoyl-ACP:NADP+ oxidoreductase (EC 1.1.1.0), no gene assigned.
- 11-methyl-3-hydroxy-dodecanoyl-ACP -> H2O + 11-methyl-trans-dodec-2-enoyl-ACP in the cytosol. 11-methyl-3-hydroxy-dodecanoyl-ACP hydro-lyase (EC 4.2.1.0), no gene assigned.
- NADPH + H+ + 11-methyl-trans-dodec-2-enoyl-ACP -> NADP + 11-methyl-dodecanoyl-ACP in the cytosol. 11-methyl-trans-dodec-2-enoyl-ACP:NADP+ oxidoreductase (A-specific) (EC 1.3.1.0), no gene assigned.
- Malonyl-acyl-carrierprotein- + 11-methyl-dodecanoyl-ACP -> CO2 + ACP + 13-methyl-3-oxo-tetra-decanoyl-ACP in the cytosol. 11-methyl-dodecanoyl-ACP:malonyl-[acyl-carrier-protein] C-acyltransferase (decarboxylating) (EC 2.3.1.0), encoded by 1739342_._3_._peg_._2605 and 1739342_._3_._peg_._2610.
- NADPH + H+ + 13-methyl-3-oxo-tetra-decanoyl-ACP -> NADP + 13-methyl-3-hydroxy-tetra-decanoyl-ACP in the cytosol. 13-methyl-3-oxo-tetra-decanoyl-ACP:NADP+ oxidoreductase (EC 1.1.1.0), no gene assigned.
- 13-methyl-3-hydroxy-tetra-decanoyl-ACP -> H2O + 13-methyl-trans-tetra-dec-2-enoyl-ACP in the cytosol. 13-methyl-3-hydroxy-tetra-decanoyl-ACP hydro-lyase (EC 4.2.1.0), no gene assigned.
- NADPH + H+ + 13-methyl-trans-tetra-dec-2-enoyl-ACP -> NADP + 13-methyl-tetra-decanoyl-ACP in the cytosol. 13-methyl-trans-tetra-dec-2-enoyl-ACP:NADP+ oxidoreductase (A-specific) (EC 1.3.1.0), no gene assigned.
- Malonyl-acyl-carrierprotein- + 13-methyl-tetra-decanoyl-ACP -> CO2 + ACP + 15-methyl-3-oxo-hexa-decanoyl-ACP in the cytosol. 13-methyl-tetra-decanoyl-ACP:malonyl-[acyl-carrier-protein] C-acyltransferase (decarboxylating) (EC 2.3.1.0), encoded by 1739342_._3_._peg_._2605 and 1739342_._3_._peg_._2610.
- NADPH + H+ + 15-methyl-3-oxo-hexa-decanoyl-ACP -> NADP + 15-methyl-3-hydroxy-hexa-decanoyl-ACP in the cytosol. 15-methyl-3-oxo-hexa-decanoyl-ACP:NADP+ oxidoreductase (EC 1.1.1.0), no gene assigned.
- 15-methyl-3-hydroxy-hexa-decanoyl-ACP -> H2O + 15-methyl-trans-hexa-dec-2-enoyl-ACP in the cytosol. 15-methyl-3-hydroxy-hexa-decanoyl-ACP hydro-lyase (EC 4.2.1.0), no gene assigned.
- NADPH + H+ + 15-methyl-trans-hexa-dec-2-enoyl-ACP -> NADP + 15-methyl-hexa-decanoyl-ACP in the cytosol. 15-methyl-trans-hexa-dec-2-enoyl-ACP:NADP+ oxidoreductase (A-specific) (EC 1.3.1.0), no gene assigned.
- NADPH + H+ + 4-methyl-3-oxo-hexanoyl-ACP -> NADP + 4-methyl-3-hydroxy-hexanoyl-ACP in the cytosol. 4-methyl-3-oxo-hexanoyl-ACP:NADP+ oxidoreductase (EC 1.1.1.0), no gene assigned.
- 4-methyl-3-hydroxy-hexanoyl-ACP -> H2O + 4-methyl-trans-hex-2-enoyl-ACP in the cytosol. 4-methyl-3-hydroxy-hexanoyl-ACP hydro-lyase (EC 4.2.1.0), no gene assigned.
- NADPH + H+ + 4-methyl-trans-hex-2-enoyl-ACP -> NADP + 4-methyl-hexanoyl-ACP in the cytosol. 4-methyl-trans-hex-2-enoyl-ACP:NADP+ oxidoreductase (A-specific) (EC 1.3.1.0), no gene assigned.
- Malonyl-acyl-carrierprotein- + 4-methyl-hexanoyl-ACP -> CO2 + ACP + 6-methyl-3-oxo-octanoyl-ACP in the cytosol. 4-methyl-hexanoyl-ACP:malonyl-[acyl-carrier-protein] C-acyltransferase (decarboxylating) (EC 2.3.1.0), encoded by 1739342_._3_._peg_._2605 and 1739342_._3_._peg_._2610.
- NADPH + H+ + 6-methyl-3-oxo-octanoyl-ACP -> NADP + 6-methyl-3-hydroxy-octanoyl-ACP in the cytosol. 6-methyl-3-oxo-octanoyl-ACP:NADP+ oxidoreductase (EC 1.1.1.0), no gene assigned.
- 6-methyl-3-hydroxy-octanoyl-ACP -> H2O + 6-methyl-trans-oct-2-enoyl-ACP in the cytosol. 6-methyl-3-hydroxy-octanoyl-ACP hydro-lyase (EC 4.2.1.0), no gene assigned.
- NADPH + H+ + 6-methyl-trans-oct-2-enoyl-ACP -> NADP + 6-methyl-octanoyl-ACP in the cytosol. 6-methyl-trans-oct-2-enoyl-ACP:NADP+ oxidoreductase (A-specific) (EC 1.3.1.0), no gene assigned.
- Malonyl-acyl-carrierprotein- + 6-methyl-octanoyl-ACP -> CO2 + ACP + 8-methyl-3-oxo-decanoyl-ACP in the cytosol. 6-methyl-octanoyl-ACP:malonyl-[acyl-carrier-protein] C-acyltransferase (decarboxylating) (EC 2.3.1.0), encoded by 1739342_._3_._peg_._2605 and 1739342_._3_._peg_._2610.
- NADPH + H+ + 8-methyl-3-oxo-decanoyl-ACP -> NADP + 8-methyl-3-hydroxy-decanoyl-ACP in the cytosol. 8-methyl-3-oxo-decanoyl-ACP:NADP+ oxidoreductase (EC 1.1.1.0), no gene assigned.
- 8-methyl-3-hydroxy-decanoyl-ACP -> H2O + 8-methyl-trans-dec-2-enoyl-ACP in the cytosol. 8-methyl-3-hydroxy-decanoyl-ACP hydro-lyase (EC 4.2.1.0), no gene assigned.
- NADH + H+ + 8-methyl-trans-dec-2-enoyl-ACP -> NAD + 8-methyl-decanoyl-ACP in the cytosol. 8-methyl-trans-dec-2-enoyl-ACP:NAD+ oxidoreductase (A-specific) (EC 1.3.1.0), no gene assigned.
- Malonyl-acyl-carrierprotein- + 8-methyl-decanoyl-ACP -> CO2 + ACP + 10-methyl-3-oxo-dodecanoyl-ACP in the cytosol. 8-methyl-decanoyl-ACP:malonyl-[acyl-carrier-protein] C-acyltransferase (decarboxylating) (EC 2.3.1.0), encoded by 1739342_._3_._peg_._2605 and 1739342_._3_._peg_._2610.
- NADPH + H+ + 10-methyl-3-oxo-dodecanoyl-ACP -> NADP + 10-methyl-3-hydroxy-dodecanoyl-ACP in the cytosol. 10-methyl-3-oxo-dodecanoyl-ACP:NADP+ oxidoreductase (EC 1.1.1.0), no gene assigned.
- 10-methyl-3-hydroxy-dodecanoyl-ACP -> H2O + 10-methyl-trans-dodec-2-enoyl-ACP in the cytosol. 10-methyl-3-hydroxy-dodecanoyl-ACP hydro-lyase (EC 4.2.1.0), no gene assigned.
- NADPH + H+ + 10-methyl-trans-dodec-2-enoyl-ACP -> NADP + 10-methyl-dodecanoyl-ACP in the cytosol. 10-methyl-trans-dodec-2-enoyl-ACP:NADP+ oxidoreductase (A-specific) (EC 1.3.1.0), no gene assigned.
- Malonyl-acyl-carrierprotein- + 10-methyl-dodecanoyl-ACP -> CO2 + ACP + 12-methyl-3-oxo-tetra-decanoyl-ACP in the cytosol. 10-methyl-dodecanoyl-ACP:malonyl-[acyl-carrier-protein] C-acyltransferase (decarboxylating) (EC 2.3.1.0), encoded by 1739342_._3_._peg_._2605 and 1739342_._3_._peg_._2610.
- NADPH + H+ + 12-methyl-3-oxo-tetra-decanoyl-ACP -> NADP + 12-methyl-3-hydroxy-tetra-decanoyl-ACP in the cytosol. 12-methyl-3-oxo-tetra-decanoyl-ACP:NADP+ oxidoreductase (EC 1.1.1.0), no gene assigned.
- 12-methyl-3-hydroxy-tetra-decanoyl-ACP -> H2O + 12-methyl-trans-tetra-dec-2-enoyl-ACP in the cytosol. 12-methyl-3-hydroxy-tetra-decanoyl-ACP hydro-lyase (EC 4.2.1.0), no gene assigned.
- NADH + H+ + 12-methyl-trans-tetra-dec-2-enoyl-ACP -> NAD + 12-methyl-tetra-decanoyl-ACP in the cytosol. 12-methyl-trans-tetra-dec-2-enoyl-ACP:NAD+ oxidoreductase (A-specific) (EC 1.3.1.0), no gene assigned.
- Malonyl-acyl-carrierprotein- + 12-methyl-tetra-decanoyl-ACP -> CO2 + ACP + 14-methyl-3-oxo-hexa-decanoyl-ACP in the cytosol. 12-methyl-tetra-decanoyl-ACP:malonyl-[acyl-carrier-protein] C-acyltransferase (decarboxylating) (EC 2.3.1.0), encoded by 1739342_._3_._peg_._2605 and 1739342_._3_._peg_._2610.
- NADPH + H+ + 14-methyl-3-oxo-hexa-decanoyl-ACP -> NADP + 14-methyl-3-hydroxy-hexa-decanoyl-ACP in the cytosol. 14-methyl-3-oxo-hexa-decanoyl-ACP:NADP+ oxidoreductase (EC 1.1.1.0), no gene assigned.
- 14-methyl-3-hydroxy-hexa-decanoyl-ACP -> H2O + 14-methyl-trans-hexa-dec-2-enoyl-ACP in the cytosol. 14-methyl-3-hydroxy-hexa-decanoyl-ACP hydro-lyase (EC 4.2.1.0), no gene assigned.
- NADPH + H+ + 14-methyl-trans-hexa-dec-2-enoyl-ACP -> NADP + 14-methyl-hexa-decanoyl-ACP in the cytosol. 14-methyl-trans-hexa-dec-2-enoyl-ACP:NADP+ oxidoreductase (A-specific) (EC 1.3.1.0), no gene assigned.
- -> DNA replication in the cytosol. DNA replication, encoded by (1739342_._3_._peg_._1855 or 1739342_._3_._peg_._1859 or 1739342_._3_._peg_._1861 or 1739342_._3_._peg_._927) and 1739342_._3_._peg_._1138 and 1739342_._3_._peg_._1159 and 1739342_._3_._peg_._129 and 1739342_._3_._peg_._1848 and 1739342_._3_._peg_._1849 and 1739342_._3_._peg_._1853 and 1739342_._3_._peg_._1854 and 1739342_._3_._peg_._2006 and 1739342_._3_._peg_._2016 and 1739342_._3_._peg_._2017 and 1739342_._3_._peg_._2024 and 1739342_._3_._peg_._2063 and 1739342_._3_._peg_._2476 and 1739342_._3_._peg_._2482 and 1739342_._3_._peg_._2807 and 1739342_._3_._peg_._557 and 1739342_._3_._peg_._565 and 1739342_._3_._peg_._566.
- ATP + Guanidinoethyl methyl phosphate <-> ADP + H+ + N'-Phosphoguanidinoethyl methyl phosphate in the cytosol. ATP:guanidinoethyyl-methyl-phosphate phosphotransferase (EC 2.7.3.7), encoded by 1739342_._3_._peg_._1655.
- ATP + H+ + ribose-5-phosphate <-> ADP + Ribose 1,5-bisphosphate in the cytosol. ATP:D-ribose-5-phosphate 1-phosphotransferase (EC 2.7.1.18), encoded by 1739342_._3_._peg_._2175.
- 24 UDP-glucose + Isopentadecanoyllipoteichoic acid (n=24), linked, unsubstituted <-> 24 UDP + Isopentadecanoyllipoteichoic acid (n=24), linked, glucose substituted in the cytosol. isopentadecanoyl-lipoteichoic acid synthesis (n=24), linked, glucose substituted (EC 2.4.1.52), encoded by 1739342_._3_._peg_._1238 or 1739342_._3_._peg_._865 or 1739342_._3_._peg_._866 or 1739342_._3_._peg_._979 or 1739342_._3_._peg_._980.
- CMP-N-acetylneuraminate + GT1a <-> CMP + H+ + GQ1 in the cytosol. rxn03463 (EC 2.4.99.8), encoded by 1739342_._3_._peg_._1129.
- Neu5Ac + GT1b <-> H2O + GQ1 in the cytosol. Acylneuraminyl hydrolase (EC 3.2.1.18), encoded by 1739342_._3_._peg_._2875.
- H2O + LACT <-> D-Glucose + Galactose in the cytosol. Lactose galactohydrolase (EC 3.2.1.108, 3.2.1.23), encoded by 1739342_._3_._peg_._1249 or 1739342_._3_._peg_._1249.
- H2O + Maltopentaose <-> D-Glucose + Maltotetraose in the cytosol. Maltodextrin glucosidase (maltopentaose), encoded by 1739342_._3_._peg_._1058 or 1739342_._3_._peg_._1107.
- 2 H+ + 2 Glucose-1-phosphate <-> D-Glucose + D-glucose-1,6-biphosphate in the cytosol. D-Glucose-1-phosphate:D-glucose-1-phosphate 6-phosphotransferase (EC 2.7.1.41), encoded by 1739342_._3_._peg_._338.
- H2O + Maltohexaose <-> D-Glucose + Maltopentaose in the cytosol. Maltodextrin glucosidase (maltohexaose), encoded by 1739342_._3_._peg_._1058 or 1739342_._3_._peg_._1107.
- H2O + Maltotetraose <-> D-Glucose + Amylotriose in the cytosol. Maltodextrin glucosidase (maltotetraose), encoded by 1739342_._3_._peg_._1058 or 1739342_._3_._peg_._1107.
- D-Glucose <-> D-Fructose in the cytosol. D-glucose aldose-ketose-isomerase (EC 5.3.1.5), encoded by 1739342_._3_._peg_._2675.
- H2O + Maltoheptaose <-> D-Glucose + Maltohexaose in the cytosol. Maltodextrin glucosidase (maltoheptaose), encoded by 1739342_._3_._peg_._1058 or 1739342_._3_._peg_._1107.
- H2O + alpha-Methyl-D-glucoside <-> D-Glucose + Methanol in the cytosol. beta-glucosidase (methyl-alpha-D-glucoside) (EC 3.2.1.21), encoded by 1739342_._3_._peg_._2875.
- H2O + beta-Methylglucoside <-> D-Glucose + Methanol in the cytosol. beta-glucosidase (EC 3.2.1.21), encoded by 1739342_._3_._peg_._2875.
- H2O + GA1 <-> Galactose + GA2 in the cytosol. Gal-beta1->3GalNAc-beta1->4Gal-beta1->4Glc-beta1->1'Cer galactohydrolase (EC 3.2.1.23), encoded by 1739342_._3_._peg_._1249.
- H2O + GM2 <-> Neu5Ac + GA2 in the cytosol. rxn06752 (EC 3.2.1.18), encoded by 1739342_._3_._peg_._2875.
- Neu5Ac + LacCer <-> H2O + GM3 in the cytosol. rxn06394 (EC 3.2.1.18), encoded by 1739342_._3_._peg_._2875.
- H2O + GT1b <-> Neu5Ac + GD1b in the cytosol. rxn03467 (EC 3.2.1.18), encoded by 1739342_._3_._peg_._2875.
- Neu5Ac + GM1 <-> H2O + GD1a in the cytosol. rxn06760 (EC 3.2.1.18), encoded by 1739342_._3_._peg_._2875.
- CMP-N-acetylneuraminate + GD1a <-> CMP + H+ + GT1b in the cytosol. rxn03185 (EC 2.4.99.8), encoded by 1739342_._3_._peg_._1129.
- CMP-N-acetylneuraminate + GM1 <-> CMP + H+ + GD1b in the cytosol. rxn06759 (EC 2.4.99.8), encoded by 1739342_._3_._peg_._1129.